One subsystem of blankName (kaist-sbml/BtaSBML2964), a genome-scale metabolic model of Homo sapiens: 20 reactions and 15 genes.

1. ATP:pantothenate 4'-phosphotransferase, EC 2.7.1.33, 2.7.1.34
   ATP + pantetheine => ADP + H+ + phosphopantetheine  (mitochondria)
   Genes: PANK3 or PANK2 or PANK1 or PANK4
   Evidence: PMID 13163064, 15105273, 15659606

2. [Acyl-carrier-protein] 4'-pantetheine-phosphohydrolase, EC 3.1.4.14
   H+ + mitoApo-[ACP] + phosphopantetheine => H2O + mitoACP  (mitochondria)
   Evidence: PMID 5553404, 5671058

3. ATP:pantetheine-4'-phosphate adenylyltransferase, EC 2.7.7.3
   ATP + H+ + phosphopantetheine => dephospho-CoA + PPi  (mitochondria)
   Genes: COASY
   Evidence: PMID 11923312, 11994049, 13163064, 15893380

4. ATP:dephospho-CoA 3'-phosphotransferase, EC 2.7.1.24
   ATP + dephospho-CoA => ADP + CoA + H+  (mitochondria)
   Genes: COASY
   Evidence: PMID 11923312, 11994049, 13163064, 15893380

5. ATP:pantothenate 4'-phosphotransferase, EC 2.7.1.33
   (R)-4-phosphopantothenoyl-cysteine + ADP + H+ <=> ATP + N-pantothenoylcysteine  (mitochondria)
   Genes: PANK3 or PANK2 or PANK1 or PANK4
   Evidence: PMID 10625688, 13630913, 15105273, 15659606, 16040613

6. N-[(R)-4'-Phosphopantothenoyl]-L-cysteine carboxy-lyase, EC 4.1.1.36
   (R)-4-phosphopantothenoyl-cysteine + H+ => CO2 + phosphopantetheine  (mitochondria)
   Genes: PPCDC
   Evidence: PMID 11923312, 13630913, 15893380, 4459135, 6061681

7. MAR07731, EC 3.1.3.2
   CoA + H2O => dephospho-CoA + Pi  (lysosome)
   Genes: ACP2

8. ATP:dephospho-CoA 3'-phosphotransferase, EC 2.7.1.24
   ATP + dephospho-CoA => ADP + CoA + H+  (cytosol)
   Genes: COASY
   Evidence: PMID 11923312, 11994049, 13163064, 15893380

9. [Acyl-carrier-protein] 4'-pantetheine-phosphohydrolase, EC 3.1.4.14
   [ACP] + H2O => apo-[ACP] + H+ + phosphopantetheine  (cytosol)
   Evidence: PMID 220505, 5671058

10. CoA:apo-[acyl-carrier-protein] pantetheinephosphotransferase, EC 2.7.8.-
   apo-[ACP] + CoA => [ACP] + H+ + PAP  (cytosol)
   Genes: AASDHPPT
   Evidence: PMID 12815048, 4561013

11. ATP:pantetheine-4'-phosphate adenylyltransferase, EC 2.7.7.3
   ATP + H+ + phosphopantetheine <=> dephospho-CoA + PPi  (cytosol)
   Genes: COASY
   Evidence: PMID 11923312, 11994049, 13163064, 15893380

12. Dephospho-CoA nucleotidohydrolase, EC 3.6.1.9
   dephospho-CoA + H2O => AMP + 2 H+ + phosphopantetheine  (cytosol)
   Genes: ENPP3 or ENPP1
   Evidence: PMID 11579996, 11946484

13. pantetheine-4'-phosphate phosphohydrolase
   H2O + phosphopantetheine => pantetheine + Pi  (cytosol)

14. ATP:pantothenate 4'-phosphotransferase, EC 2.7.1.33, 2.7.1.34
   ATP + pantetheine => ADP + H+ + phosphopantetheine  (cytosol)
   Genes: PANK3 or PANK2 or PANK1 or PANK4
   Evidence: PMID 13163064, 15105273, 15659606

15. (R)-pantetheine amidohydrolase, EC 3.5.1.92
   H2O + pantetheine <=> cysteamine + pantothenate  (cytosol)
   Genes: VNN1 or VNN2
   Evidence: PMID 13163064

16. ATP:pantothenate 4'-phosphotransferase, EC 2.7.1.33
   ATP + pantothenate => ADP + D-4-phosphopantothenate + H+  (cytosol)
   Genes: PANK3 or PANK2 or PANK1 or PANK4
   Evidence: PMID 10625688, 11923312, 13630913, 15105273, 15659606, 15893380, 16040613, 17242360, 2995137, 2999132, 4337331, 7084227

17. (R)-4'-phosphopantothenate:L-cysteine ligase, EC 6.3.2.5
   CTP + cysteine + D-4-phosphopantothenate => (R)-4-phosphopantothenoyl-cysteine + CMP + H+ + PPi  (cytosol)
   Genes: PPCS
   Evidence: PMID 11923312, 12906824, 15893380

18. N-[(R)-4'-Phosphopantothenoyl]-L-cysteine carboxy-lyase, EC 4.1.1.36
   (R)-4-phosphopantothenoyl-cysteine + H+ => CO2 + phosphopantetheine  (cytosol)
   Genes: PPCDC
   Evidence: PMID 11923312, 13630913, 15893380, 4459135, 6061681

19. ATP:pantothenate 4'-phosphotransferase, EC 2.7.1.33
   (R)-4-phosphopantothenoyl-cysteine + ADP + H+ <=> ATP + N-pantothenoylcysteine  (cytosol)
   Genes: PANK3 or PANK2 or PANK1 or PANK4
   Evidence: PMID 10625688, 13630913, 15105273, 15659606, 16040613

20. N-((R)-Pantothenoyl)-L-cysteine carboxy-lyase, EC 4.1.1.30
   H+ + N-pantothenoylcysteine => CO2 + pantetheine  (cytosol)
   Genes: GCDH or SYCE2
   Evidence: PMID 13163064

Genes: COASY, AASDHPPT, PANK3, PANK2, PANK1, PANK4, GCDH, SYCE2, VNN1, VNN2, PPCS, PPCDC, ENPP3, ENPP1, ACP2

Subsystem: Pantothenate and CoA biosynthesis